Pathway: Metabolic pathways - Escherichia coli O150:H5 SE15 (commensal) (part 1 of 10)
KEGG pathway ese01100
Organism: Escherichia coli O150:H5 SE15 (commensal) (Prokaryotes > Bacteria > Enterobacteria > Escherichia)
Genes are placed on KEGG's reference pathway by orthology. The organism may not use every step.
Class: Pathway map

Fatty acid biosynthesis, elongation (module M00083, complete in this genome)
Step 1: Acetyl-[acyl-carrier protein] + Malonyl-[acyl-carrier protein] <=> Acetoacetyl-[acp]. Acetyl-[acyl-carrier protein] + Malonyl-[acyl-carrier protein] <=> Acetoacetyl-[acp] + CO2 + Acyl-carrier protein (R04355, EC 2.3.1.179, 2.3.1.41). Catalysed by 3-oxoacyl-[acyl-carrier-protein] synthase I: ECSF_2200; 3-oxoacyl-[acyl-carrier-protein] synthase II: ECSF_0994.
Step 2: Acetoacetyl-[acp] <=> (3R)-3-Hydroxybutanoyl-[acyl-carrier protein]. (3R)-3-Hydroxybutanoyl-[acyl-carrier protein] + NADP+ <=> Acetoacetyl-[acp] + NADPH + H+ (R04533, EC 1.1.1.100). Catalysed by 3-oxoacyl-[acyl-carrier protein] reductase: ECSF_0992.
Step 3: (3R)-3-Hydroxybutanoyl-[acyl-carrier protein] <=> But-2-enoyl-[acyl-carrier protein]. (3R)-3-Hydroxybutanoyl-[acyl-carrier protein] <=> But-2-enoyl-[acyl-carrier protein] + H2O (R04428, EC 4.2.1.59). Catalysed by 3-hydroxyacyl-[acyl-carrier protein] dehydratase / trans-2-decenoyl-[acyl-carrier protein] isomerase: ECSF_0868; 3-hydroxyacyl-[acyl-carrier-protein] dehydratase: ECSF_0195.
Step 4: But-2-enoyl-[acyl-carrier protein] <=> Butyryl-[acp]. Butyryl-[acp] + NAD+ <=> But-2-enoyl-[acyl-carrier protein] + NADH + H+ (R04429, EC 1.3.1.9). Catalysed by enoyl-[acyl-carrier protein] reductase I: ECSF_1272. Alternatively: Butyryl-[acp] + NADP+ <=> But-2-enoyl-[acyl-carrier protein] + NADPH + H+ (R04430, EC 1.3.1.10). Catalysed by enoyl-[acyl-carrier protein] reductase I: ECSF_1272.
Step 5: Butyryl-[acp] + Malonyl-[acyl-carrier protein] <=> 3-Oxohexanoyl-[acp]. Butyryl-[acp] + Malonyl-[acyl-carrier protein] <=> 3-Oxohexanoyl-[acp] + CO2 + Acyl-carrier protein (R04952, EC 2.3.1.179, 2.3.1.41). Catalysed by 3-oxoacyl-[acyl-carrier-protein] synthase I: ECSF_2200; 3-oxoacyl-[acyl-carrier-protein] synthase II: ECSF_0994.
Step 6: 3-Oxohexanoyl-[acp] <=> (3R)-3-Hydroxyhexanoyl-[acyl-carrier protein]. (3R)-3-Hydroxyhexanoyl-[acyl-carrier protein] + NADP+ <=> 3-Oxohexanoyl-[acp] + NADPH + H+ (R04953, EC 1.1.1.100). Catalysed by 3-oxoacyl-[acyl-carrier protein] reductase: ECSF_0992.
Step 7: (3R)-3-Hydroxyhexanoyl-[acyl-carrier protein] <=> trans-Hex-2-enoyl-[acp]. (3R)-3-Hydroxyhexanoyl-[acyl-carrier protein] <=> trans-Hex-2-enoyl-[acp] + H2O (R04954, EC 4.2.1.59). Catalysed by 3-hydroxyacyl-[acyl-carrier protein] dehydratase / trans-2-decenoyl-[acyl-carrier protein] isomerase: ECSF_0868; 3-hydroxyacyl-[acyl-carrier-protein] dehydratase: ECSF_0195.
Step 8: trans-Hex-2-enoyl-[acp] <=> Hexanoyl-[acp]. Hexanoyl-[acp] + NAD+ <=> trans-Hex-2-enoyl-[acp] + NADH + H+ (R04955, EC 1.3.1.9). Catalysed by enoyl-[acyl-carrier protein] reductase I: ECSF_1272. Alternatively: Hexanoyl-[acp] + NADP+ <=> trans-Hex-2-enoyl-[acp] + NADPH + H+ (R04956, EC 1.3.1.10). Catalysed by enoyl-[acyl-carrier protein] reductase I: ECSF_1272.
Step 9: Hexanoyl-[acp] + Malonyl-[acyl-carrier protein] <=> 3-Oxooctanoyl-[acp]. Hexanoyl-[acp] + Malonyl-[acyl-carrier protein] <=> 3-Oxooctanoyl-[acp] + CO2 + Acyl-carrier protein (R04957, EC 2.3.1.179, 2.3.1.41). Catalysed by 3-oxoacyl-[acyl-carrier-protein] synthase I: ECSF_2200; 3-oxoacyl-[acyl-carrier-protein] synthase II: ECSF_0994.
Step 10: 3-Oxooctanoyl-[acp] <=> (3R)-3-Hydroxyoctanoyl-[acyl-carrier protein]. (3R)-3-Hydroxyoctanoyl-[acyl-carrier protein] + NADP+ <=> 3-Oxooctanoyl-[acp] + NADPH + H+ (R04536, EC 1.1.1.100). Catalysed by 3-oxoacyl-[acyl-carrier protein] reductase: ECSF_0992.
Step 11: (3R)-3-Hydroxyoctanoyl-[acyl-carrier protein] <=> trans-Oct-2-enoyl-[acp]. (3R)-3-Hydroxyoctanoyl-[acyl-carrier protein] <=> trans-Oct-2-enoyl-[acp] + H2O (R04537, EC 4.2.1.59). Catalysed by 3-hydroxyacyl-[acyl-carrier protein] dehydratase / trans-2-decenoyl-[acyl-carrier protein] isomerase: ECSF_0868; 3-hydroxyacyl-[acyl-carrier-protein] dehydratase: ECSF_0195.
Step 12: trans-Oct-2-enoyl-[acp] <=> Octanoyl-[acp]. Octanoyl-[acp] + NAD+ <=> trans-Oct-2-enoyl-[acp] + NADH + H+ (R04958, EC 1.3.1.9). Catalysed by enoyl-[acyl-carrier protein] reductase I: ECSF_1272. Alternatively: Octanoyl-[acp] + NADP+ <=> trans-Oct-2-enoyl-[acp] + NADPH + H+ (R04959, EC 1.3.1.10). Catalysed by enoyl-[acyl-carrier protein] reductase I: ECSF_1272.
Step 13: Octanoyl-[acp] + Malonyl-[acyl-carrier protein] <=> 3-Oxodecanoyl-[acp]. Octanoyl-[acp] + Malonyl-[acyl-carrier protein] <=> 3-Oxodecanoyl-[acp] + CO2 + Acyl-carrier protein (R04960, EC 2.3.1.179, 2.3.1.41). Catalysed by 3-oxoacyl-[acyl-carrier-protein] synthase I: ECSF_2200; 3-oxoacyl-[acyl-carrier-protein] synthase II: ECSF_0994.
Step 14: 3-Oxodecanoyl-[acp] <=> (3R)-3-Hydroxydecanoyl-[acyl-carrier protein]. (3R)-3-Hydroxydecanoyl-[acyl-carrier protein] + NADP+ <=> 3-Oxodecanoyl-[acp] + NADPH (R04534, EC 1.1.1.100). Catalysed by 3-oxoacyl-[acyl-carrier protein] reductase: ECSF_0992.
Step 15: (3R)-3-Hydroxydecanoyl-[acyl-carrier protein] <=> trans-Dec-2-enoyl-[acp]. (3R)-3-Hydroxydecanoyl-[acyl-carrier protein] <=> trans-Dec-2-enoyl-[acp] + H2O (R04535, EC 4.2.1.59). Catalysed by 3-hydroxyacyl-[acyl-carrier protein] dehydratase / trans-2-decenoyl-[acyl-carrier protein] isomerase: ECSF_0868; 3-hydroxyacyl-[acyl-carrier-protein] dehydratase: ECSF_0195.
Step 16: trans-Dec-2-enoyl-[acp] <=> Decanoyl-[acp]. Decanoyl-[acp] + NAD+ <=> trans-Dec-2-enoyl-[acp] + NADH + H+ (R04961, EC 1.3.1.9). Catalysed by enoyl-[acyl-carrier protein] reductase I: ECSF_1272. Alternatively: Decanoyl-[acp] + NADP+ <=> trans-Dec-2-enoyl-[acp] + NADPH + H+ (R04962, EC 1.3.1.10). Catalysed by enoyl-[acyl-carrier protein] reductase I: ECSF_1272.
Step 17: Decanoyl-[acp] + Malonyl-[acyl-carrier protein] <=> 3-Oxododecanoyl-[acp]. Decanoyl-[acp] + Malonyl-[acyl-carrier protein] <=> 3-Oxododecanoyl-[acp] + CO2 + Acyl-carrier protein (R04963, EC 2.3.1.179, 2.3.1.41). Catalysed by 3-oxoacyl-[acyl-carrier-protein] synthase I: ECSF_2200; 3-oxoacyl-[acyl-carrier-protein] synthase II: ECSF_0994.
Step 18: 3-Oxododecanoyl-[acp] <=> (3R)-3-Hydroxydodecanoyl-[acyl-carrier protein]. (3R)-3-Hydroxydodecanoyl-[acyl-carrier protein] + NADP+ <=> 3-Oxododecanoyl-[acp] + NADPH + H+ (R04964, EC 1.1.1.100). Catalysed by 3-oxoacyl-[acyl-carrier protein] reductase: ECSF_0992.
Step 19: (3R)-3-Hydroxydodecanoyl-[acyl-carrier protein] <=> trans-Dodec-2-enoyl-[acp]. (3R)-3-Hydroxydodecanoyl-[acyl-carrier protein] <=> trans-Dodec-2-enoyl-[acp] + H2O (R04965, EC 4.2.1.59). Catalysed by 3-hydroxyacyl-[acyl-carrier protein] dehydratase / trans-2-decenoyl-[acyl-carrier protein] isomerase: ECSF_0868; 3-hydroxyacyl-[acyl-carrier-protein] dehydratase: ECSF_0195.
Step 20: trans-Dodec-2-enoyl-[acp] <=> Dodecanoyl-[acyl-carrier protein]. Dodecanoyl-[acyl-carrier protein] + NAD+ <=> trans-Dodec-2-enoyl-[acp] + NADH + H+ (R04724, EC 1.3.1.9). Catalysed by enoyl-[acyl-carrier protein] reductase I: ECSF_1272. Alternatively: Dodecanoyl-[acyl-carrier protein] + NADP+ <=> trans-Dodec-2-enoyl-[acp] + NADPH + H+ (R04725, EC 1.3.1.10). Catalysed by enoyl-[acyl-carrier protein] reductase I: ECSF_1272.
Step 21: Dodecanoyl-[acyl-carrier protein] + Malonyl-[acyl-carrier protein] <=> 3-Oxotetradecanoyl-[acp]. Dodecanoyl-[acyl-carrier protein] + Malonyl-[acyl-carrier protein] <=> 3-Oxotetradecanoyl-[acp] + CO2 + Acyl-carrier protein (R04726, EC 2.3.1.179, 2.3.1.41). Catalysed by 3-oxoacyl-[acyl-carrier-protein] synthase I: ECSF_2200; 3-oxoacyl-[acyl-carrier-protein] synthase II: ECSF_0994.
Step 22: 3-Oxotetradecanoyl-[acp] <=> (3R)-3-Hydroxytetradecanoyl-[acyl-carrier protein]. (3R)-3-Hydroxytetradecanoyl-[acyl-carrier protein] + NADP+ <=> 3-Oxotetradecanoyl-[acp] + NADPH + H+ (R04566, EC 1.1.1.100). Catalysed by 3-oxoacyl-[acyl-carrier protein] reductase: ECSF_0992.
Step 23: (3R)-3-Hydroxytetradecanoyl-[acyl-carrier protein] <=> trans-Tetradec-2-enoyl-[acp]. (3R)-3-Hydroxytetradecanoyl-[acyl-carrier protein] <=> trans-Tetradec-2-enoyl-[acp] + H2O (R04568, EC 4.2.1.59). Catalysed by 3-hydroxyacyl-[acyl-carrier protein] dehydratase / trans-2-decenoyl-[acyl-carrier protein] isomerase: ECSF_0868; 3-hydroxyacyl-[acyl-carrier-protein] dehydratase: ECSF_0195.
Step 24: trans-Tetradec-2-enoyl-[acp] <=> Tetradecanoyl-[acp]. Tetradecanoyl-[acp] + NAD+ <=> trans-Tetradec-2-enoyl-[acp] + NADH + H+ (R04966, EC 1.3.1.9). Catalysed by enoyl-[acyl-carrier protein] reductase I: ECSF_1272. Alternatively: Tetradecanoyl-[acp] + NADP+ <=> trans-Tetradec-2-enoyl-[acp] + NADPH + H+ (R04967, EC 1.3.1.10). Catalysed by enoyl-[acyl-carrier protein] reductase I: ECSF_1272.
Step 25: Tetradecanoyl-[acp] + Malonyl-[acyl-carrier protein] <=> 3-Oxohexadecanoyl-[acp]. Tetradecanoyl-[acp] + Malonyl-[acyl-carrier protein] <=> 3-Oxohexadecanoyl-[acp] + CO2 + Acyl-carrier protein (R04968, EC 2.3.1.179, 2.3.1.41). Catalysed by 3-oxoacyl-[acyl-carrier-protein] synthase I: ECSF_2200; 3-oxoacyl-[acyl-carrier-protein] synthase II: ECSF_0994.
Step 26: 3-Oxohexadecanoyl-[acp] <=> (3R)-3-Hydroxypalmitoyl-[acyl-carrier protein]. (3R)-3-Hydroxypalmitoyl-[acyl-carrier protein] + NADP+ <=> 3-Oxohexadecanoyl-[acp] + NADPH + H+ (R04543, EC 1.1.1.100). Catalysed by 3-oxoacyl-[acyl-carrier protein] reductase: ECSF_0992.
Step 27: (3R)-3-Hydroxypalmitoyl-[acyl-carrier protein] <=> trans-Hexadec-2-enoyl-[acp]. (3R)-3-Hydroxypalmitoyl-[acyl-carrier protein] <=> trans-Hexadec-2-enoyl-[acp] + H2O (R04544, EC 4.2.1.59). Catalysed by 3-hydroxyacyl-[acyl-carrier protein] dehydratase / trans-2-decenoyl-[acyl-carrier protein] isomerase: ECSF_0868; 3-hydroxyacyl-[acyl-carrier-protein] dehydratase: ECSF_0195.
Step 28: trans-Hexadec-2-enoyl-[acp] <=> Hexadecanoyl-[acp]. Hexadecanoyl-[acp] + NAD+ <=> trans-Hexadec-2-enoyl-[acp] + NADH + H+ (R04969, EC 1.3.1.9). Catalysed by enoyl-[acyl-carrier protein] reductase I: ECSF_1272. Alternatively: Hexadecanoyl-[acp] + NADP+ <=> trans-Hexadec-2-enoyl-[acp] + NADPH + H+ (R04970, EC 1.3.1.10). Catalysed by enoyl-[acyl-carrier protein] reductase I: ECSF_1272.

beta-Oxidation (module M00087, complete in this genome)
Step 1: Palmitoyl-CoA <=> trans-Hexadec-2-enoyl-CoA. Palmitoyl-CoA + FAD <=> trans-Hexadec-2-enoyl-CoA + FADH2 (R01279, EC 1.3.99.-). Catalysed by acyl-CoA dehydrogenase: ECSF_0228.
Step 2: trans-Hexadec-2-enoyl-CoA <=> (S)-3-Hydroxyhexadecanoyl-CoA. (S)-3-Hydroxyhexadecanoyl-CoA <=> trans-Hexadec-2-enoyl-CoA + H2O (R04738, EC 4.2.1.17). Catalysed by 3-hydroxyacyl-CoA dehydrogenase / enoyl-CoA hydratase / 3-hydroxybutyryl-CoA epimerase: ECSF_2217; 3-hydroxyacyl-CoA dehydrogenase / enoyl-CoA hydratase / 3-hydroxybutyryl-CoA epimerase / enoyl-CoA isomerase: ECSF_3703.
Step 3: (S)-3-Hydroxyhexadecanoyl-CoA <=> 3-Oxopalmitoyl-CoA. (S)-3-Hydroxyhexadecanoyl-CoA + NAD+ <=> 3-Oxopalmitoyl-CoA + NADH + H+ (R04737, EC 1.1.1.35). Catalysed by 3-hydroxyacyl-CoA dehydrogenase / enoyl-CoA hydratase / 3-hydroxybutyryl-CoA epimerase: ECSF_2217; 3-hydroxyacyl-CoA dehydrogenase / enoyl-CoA hydratase / 3-hydroxybutyryl-CoA epimerase / enoyl-CoA isomerase: ECSF_3703.
Step 4: 3-Oxopalmitoyl-CoA <=> Tetradecanoyl-CoA + Acetyl-CoA. Tetradecanoyl-CoA + Acetyl-CoA <=> CoA + 3-Oxopalmitoyl-CoA (R03991, EC 2.3.1.16). Catalysed by acetyl-CoA acyltransferase: ECSF_2218, ECSF_3702.
Step 5: Tetradecanoyl-CoA <=> trans-Tetradec-2-enoyl-CoA. Tetradecanoyl-CoA + FAD <=> trans-Tetradec-2-enoyl-CoA + FADH2 (R03990, EC 1.3.99.-). Catalysed by acyl-CoA dehydrogenase: ECSF_0228.
Step 6: trans-Tetradec-2-enoyl-CoA <=> (S)-3-Hydroxytetradecanoyl-CoA. (S)-3-Hydroxytetradecanoyl-CoA <=> trans-Tetradec-2-enoyl-CoA + H2O (R04740, EC 4.2.1.17). Catalysed by 3-hydroxyacyl-CoA dehydrogenase / enoyl-CoA hydratase / 3-hydroxybutyryl-CoA epimerase: ECSF_2217; 3-hydroxyacyl-CoA dehydrogenase / enoyl-CoA hydratase / 3-hydroxybutyryl-CoA epimerase / enoyl-CoA isomerase: ECSF_3703.
Step 7: (S)-3-Hydroxytetradecanoyl-CoA <=> 3-Oxotetradecanoyl-CoA. (S)-3-Hydroxytetradecanoyl-CoA + NAD+ <=> 3-Oxotetradecanoyl-CoA + NADH (R04739, EC 1.1.1.35). Catalysed by 3-hydroxyacyl-CoA dehydrogenase / enoyl-CoA hydratase / 3-hydroxybutyryl-CoA epimerase: ECSF_2217; 3-hydroxyacyl-CoA dehydrogenase / enoyl-CoA hydratase / 3-hydroxybutyryl-CoA epimerase / enoyl-CoA isomerase: ECSF_3703.
Step 8: 3-Oxotetradecanoyl-CoA <=> Lauroyl-CoA + Acetyl-CoA. Lauroyl-CoA + Acetyl-CoA <=> CoA + 3-Oxotetradecanoyl-CoA (R03858, EC 2.3.1.16). Catalysed by acetyl-CoA acyltransferase: ECSF_2218, ECSF_3702.
Step 9: Lauroyl-CoA <=> 2-trans-Dodecenoyl-CoA. Lauroyl-CoA + FAD <=> 2-trans-Dodecenoyl-CoA + FADH2 (R03857, EC 1.3.99.-). Catalysed by acyl-CoA dehydrogenase: ECSF_0228.
Step 10: 2-trans-Dodecenoyl-CoA <=> (S)-3-Hydroxydodecanoyl-CoA. (S)-3-Hydroxydodecanoyl-CoA <=> 2-trans-Dodecenoyl-CoA + H2O (R04170, EC 4.2.1.17). Catalysed by 3-hydroxyacyl-CoA dehydrogenase / enoyl-CoA hydratase / 3-hydroxybutyryl-CoA epimerase: ECSF_2217; 3-hydroxyacyl-CoA dehydrogenase / enoyl-CoA hydratase / 3-hydroxybutyryl-CoA epimerase / enoyl-CoA isomerase: ECSF_3703.
Step 11: (S)-3-Hydroxydodecanoyl-CoA <=> 3-Oxododecanoyl-CoA. (S)-3-Hydroxydodecanoyl-CoA + NAD+ <=> 3-Oxododecanoyl-CoA + NADH + H+ (R04741, EC 1.1.1.35). Catalysed by 3-hydroxyacyl-CoA dehydrogenase / enoyl-CoA hydratase / 3-hydroxybutyryl-CoA epimerase: ECSF_2217; 3-hydroxyacyl-CoA dehydrogenase / enoyl-CoA hydratase / 3-hydroxybutyryl-CoA epimerase / enoyl-CoA isomerase: ECSF_3703.
Step 12: 3-Oxododecanoyl-CoA <=> Decanoyl-CoA + Acetyl-CoA. Decanoyl-CoA + Acetyl-CoA <=> CoA + 3-Oxododecanoyl-CoA (R04742, EC 2.3.1.16). Catalysed by acetyl-CoA acyltransferase: ECSF_2218, ECSF_3702.
Step 13: Decanoyl-CoA <=> trans-Dec-2-enoyl-CoA. Decanoyl-CoA + FAD <=> trans-Dec-2-enoyl-CoA + FADH2 (R04754, EC 1.3.99.-). Catalysed by acyl-CoA dehydrogenase: ECSF_0228.
Step 14: trans-Dec-2-enoyl-CoA <=> (S)-Hydroxydecanoyl-CoA. (S)-Hydroxydecanoyl-CoA <=> trans-Dec-2-enoyl-CoA + H2O (R04744, EC 4.2.1.17). Catalysed by 3-hydroxyacyl-CoA dehydrogenase / enoyl-CoA hydratase / 3-hydroxybutyryl-CoA epimerase: ECSF_2217; 3-hydroxyacyl-CoA dehydrogenase / enoyl-CoA hydratase / 3-hydroxybutyryl-CoA epimerase / enoyl-CoA isomerase: ECSF_3703.
Step 15: (S)-Hydroxydecanoyl-CoA <=> 3-Oxodecanoyl-CoA. Reaction R04743. No gene is listed for this step.
Step 16: 3-Oxodecanoyl-CoA <=> Octanoyl-CoA + Acetyl-CoA. Octanoyl-CoA + Acetyl-CoA <=> CoA + 3-Oxodecanoyl-CoA (R03778, EC 2.3.1.16). Catalysed by acetyl-CoA acyltransferase: ECSF_2218, ECSF_3702.
Step 17: Octanoyl-CoA <=> trans-Oct-2-enoyl-CoA. Octanoyl-CoA + FAD <=> trans-Oct-2-enoyl-CoA + FADH2 (R03777, EC 1.3.99.-). Catalysed by acyl-CoA dehydrogenase: ECSF_0228.
Step 18: trans-Oct-2-enoyl-CoA <=> (S)-3-Hydroxyoctanoyl-CoA. (S)-3-Hydroxyoctanoyl-CoA <=> trans-Oct-2-enoyl-CoA + H2O (R04746, EC 4.2.1.17). Catalysed by 3-hydroxyacyl-CoA dehydrogenase / enoyl-CoA hydratase / 3-hydroxybutyryl-CoA epimerase: ECSF_2217; 3-hydroxyacyl-CoA dehydrogenase / enoyl-CoA hydratase / 3-hydroxybutyryl-CoA epimerase / enoyl-CoA isomerase: ECSF_3703.
Step 19: (S)-3-Hydroxyoctanoyl-CoA <=> 3-Oxooctanoyl-CoA. (S)-3-Hydroxyoctanoyl-CoA + NAD+ <=> 3-Oxooctanoyl-CoA + NADH + H+ (R04745, EC 1.1.1.35). Catalysed by 3-hydroxyacyl-CoA dehydrogenase / enoyl-CoA hydratase / 3-hydroxybutyryl-CoA epimerase: ECSF_2217; 3-hydroxyacyl-CoA dehydrogenase / enoyl-CoA hydratase / 3-hydroxybutyryl-CoA epimerase / enoyl-CoA isomerase: ECSF_3703.
Step 20: 3-Oxooctanoyl-CoA <=> Hexanoyl-CoA + Acetyl-CoA. Hexanoyl-CoA + Acetyl-CoA <=> CoA + 3-Oxooctanoyl-CoA (R04747, EC 2.3.1.16). Catalysed by acetyl-CoA acyltransferase: ECSF_2218, ECSF_3702.
Step 21: Hexanoyl-CoA <=> trans-Hex-2-enoyl-CoA. Hexanoyl-CoA + FAD <=> trans-Hex-2-enoyl-CoA + FADH2 (R04751, EC 1.3.99.-). Catalysed by acyl-CoA dehydrogenase: ECSF_0228.
Step 22: trans-Hex-2-enoyl-CoA <=> (S)-Hydroxyhexanoyl-CoA. (S)-Hydroxyhexanoyl-CoA <=> trans-Hex-2-enoyl-CoA + H2O (R04749, EC 4.2.1.17). Catalysed by 3-hydroxyacyl-CoA dehydrogenase / enoyl-CoA hydratase / 3-hydroxybutyryl-CoA epimerase: ECSF_2217; 3-hydroxyacyl-CoA dehydrogenase / enoyl-CoA hydratase / 3-hydroxybutyryl-CoA epimerase / enoyl-CoA isomerase: ECSF_3703.
Step 23: (S)-Hydroxyhexanoyl-CoA <=> 3-Oxohexanoyl-CoA. (S)-Hydroxyhexanoyl-CoA + NAD+ <=> 3-Oxohexanoyl-CoA + NADH + H+ (R04748, EC 1.1.1.35). Catalysed by 3-hydroxyacyl-CoA dehydrogenase / enoyl-CoA hydratase / 3-hydroxybutyryl-CoA epimerase: ECSF_2217; 3-hydroxyacyl-CoA dehydrogenase / enoyl-CoA hydratase / 3-hydroxybutyryl-CoA epimerase / enoyl-CoA isomerase: ECSF_3703.
Step 24: 3-Oxohexanoyl-CoA <=> Butanoyl-CoA + Acetyl-CoA. Acetyl-CoA + Butanoyl-CoA <=> CoA + 3-Oxohexanoyl-CoA (R01177, EC 2.3.1.16, 2.3.1.9). Catalysed by acetyl-CoA C-acetyltransferase: ECSF_2106, ECSF_2659; acetyl-CoA acyltransferase: ECSF_2218, ECSF_3702.
Step 25: Butanoyl-CoA <=> Crotonoyl-CoA. Butanoyl-CoA + FAD <=> FADH2 + Crotonoyl-CoA (R01175, EC 1.3.99.-). Catalysed by acyl-CoA dehydrogenase: ECSF_0228.
Step 26: Crotonoyl-CoA <=> (S)-3-Hydroxybutanoyl-CoA. (S)-3-Hydroxybutanoyl-CoA <=> Crotonoyl-CoA + H2O (R03026, EC 4.2.1.150, 4.2.1.17). Catalysed by short-chain-enoyl-CoA hydratase: ECSF_3908, ECSF_4096; 3-hydroxyacyl-CoA dehydrogenase / enoyl-CoA hydratase / 3-hydroxybutyryl-CoA epimerase: ECSF_2217; 3-hydroxyacyl-CoA dehydrogenase / enoyl-CoA hydratase / 3-hydroxybutyryl-CoA epimerase / enoyl-CoA isomerase: ECSF_3703.
Step 27: (S)-3-Hydroxybutanoyl-CoA <=> Acetoacetyl-CoA. (S)-3-Hydroxybutanoyl-CoA + NAD+ <=> Acetoacetyl-CoA + NADH + H+ (R01975, EC 1.1.1.35). Catalysed by 3-hydroxyacyl-CoA dehydrogenase / enoyl-CoA hydratase / 3-hydroxybutyryl-CoA epimerase: ECSF_2217; 3-hydroxyacyl-CoA dehydrogenase / enoyl-CoA hydratase / 3-hydroxybutyryl-CoA epimerase / enoyl-CoA isomerase: ECSF_3703.
Step 28: Acetoacetyl-CoA <=> Acetyl-CoA. 2 Acetyl-CoA <=> CoA + Acetoacetyl-CoA (R00238, EC 2.3.1.16, 2.3.1.9). Catalysed by acetyl-CoA C-acetyltransferase: ECSF_2106, ECSF_2659; acetyl-CoA acyltransferase: ECSF_2218, ECSF_3702.

Tetrahydrofolate biosynthesis, GTP => THF (module M00126, complete in this genome)
Step 1: GTP <=> Formamidopyrimidine nucleoside triphosphate. GTP + H2O <=> Formamidopyrimidine nucleoside triphosphate (R00428, EC 3.5.4.16). Catalysed by GTP cyclohydrolase IA: ECSF_2035.
Step 2: Formamidopyrimidine nucleoside triphosphate <=> 2,5-Diaminopyrimidine nucleoside triphosphate. Formamidopyrimidine nucleoside triphosphate + H2O <=> 2,5-Diaminopyrimidine nucleoside triphosphate + Formate (R05046, EC 3.5.4.16). Catalysed by GTP cyclohydrolase IA: ECSF_2035.
Step 3: 2,5-Diaminopyrimidine nucleoside triphosphate <=> 2,5-Diamino-6-(5'-triphosphoryl-3',4'-trihydroxy-2'-oxopentyl)-amino-4-oxopyrimidine (R05048, EC 3.5.4.16). Catalysed by GTP cyclohydrolase IA: ECSF_2035.
Step 4: 2,5-Diamino-6-(5'-triphosphoryl-3',4'-trihydroxy-2'-oxopentyl)-amino-4-oxopyrimidine <=> 7,8-Dihydroneopterin 3'-triphosphate. 7,8-Dihydroneopterin 3'-triphosphate + H2O <=> 2,5-Diamino-6-(5'-triphosphoryl-3',4'-trihydroxy-2'-oxopentyl)-amino-4-oxopyrimidine (R04639, EC 3.5.4.16). Catalysed by GTP cyclohydrolase IA: ECSF_2035.
Step 5: 7,8-Dihydroneopterin 3'-triphosphate <=> Dihydroneopterin phosphate. 7,8-Dihydroneopterin 3'-triphosphate + H2O <=> Dihydroneopterin phosphate + Diphosphate (R04638, EC 3.6.1.67). Catalysed by dihydroneopterin triphosphate diphosphatase: ECSF_1725.
Step 6: Dihydroneopterin phosphate <=> 7,8-Dihydroneopterin. Reaction R04621. No gene is listed for this step.
  Alternative to steps 5-6: 7,8-Dihydroneopterin 3'-triphosphate <=> 7,8-Dihydroneopterin. 7,8-Dihydroneopterin 3'-triphosphate + 3 H2O <=> 7,8-Dihydroneopterin + 3 Orthophosphate (R04620, EC 3.1.3.1). Catalysed by alkaline phosphatase: ECSF_0344.
Step 7: 7,8-Dihydroneopterin <=> 6-(Hydroxymethyl)-7,8-dihydropterin. 7,8-Dihydroneopterin <=> Glycolaldehyde + 6-(Hydroxymethyl)-7,8-dihydropterin (R03504, EC 4.1.2.25). Catalysed by 7,8-dihydroneopterin aldolase/epimerase/oxygenase: ECSF_2902.
Step 8: 6-(Hydroxymethyl)-7,8-dihydropterin <=> 6-Hydroxymethyl-7,8-dihydropterin diphosphate. ATP + 6-(Hydroxymethyl)-7,8-dihydropterin <=> AMP + 6-Hydroxymethyl-7,8-dihydropterin diphosphate (R03503, EC 2.7.6.3). Catalysed by 2-amino-4-hydroxy-6-hydroxymethyldihydropteridine diphosphokinase: ECSF_0155.
Step 9: From the product of step 7: 6-(Hydroxymethyl)-7,8-dihydropterin <=> Dihydropteroate. 6-(Hydroxymethyl)-7,8-dihydropterin + 4-Aminobenzoate <=> Dihydropteroate + H2O (R03066, EC 2.5.1.15). Catalysed by dihydropteroate synthase: ECSF_3009.
Step 10: From the product of step 8: 6-Hydroxymethyl-7,8-dihydropterin diphosphate <=> Dihydropteroate. 6-Hydroxymethyl-7,8-dihydropterin diphosphate + 4-Aminobenzoate <=> Diphosphate + Dihydropteroate (R03067, EC 2.5.1.15). Catalysed by dihydropteroate synthase: ECSF_3009.
Step 11: Dihydropteroate <=> Dihydrofolate. ATP + Dihydropteroate + L-Glutamate <=> ADP + Orthophosphate + Dihydrofolate (R02237, EC 6.3.2.12, 6.3.2.17). Catalysed by dihydrofolate synthase / folylpolyglutamate synthase: ECSF_2192.
Step 12: Dihydrofolate <=> Tetrahydrofolate. Tetrahydrofolate + NAD+ <=> Dihydrofolate + NADH + H+ (R00936, EC 1.5.1.3). Catalysed by dihydrofolate reductase: ECSF_0053; dihydromonapterin reductase / dihydrofolate reductase: ECSF_1467. Alternatively: Tetrahydrofolate + NADP+ <=> Dihydrofolate + NADPH + H+ (R00939, EC 1.5.1.3). Catalysed by dihydrofolate reductase: ECSF_0053; dihydromonapterin reductase / dihydrofolate reductase: ECSF_1467.

Citrate cycle (TCA cycle, Krebs cycle) (module M00009, complete in this genome)
Step 1: Acetyl-CoA + Oxaloacetate <=> Citrate. Citrate + CoA <=> Acetyl-CoA + H2O + Oxaloacetate (R00351, EC 2.3.3.1, 2.3.3.5). Catalysed by citrate synthase: ECSF_0653; 2-methylcitrate synthase: ECSF_0308.
Step 2: Citrate <=> Isocitrate. Citrate <=> cis-Aconitate + H2O (R01325, EC 4.2.1.3). Catalysed by aconitate hydratase: ECSF_0697, ECSF_1258; aconitate hydratase 2 / 2-methylisocitrate dehydratase: ECSF_0131. Then: Isocitrate <=> cis-Aconitate + H2O (R01900, EC 4.2.1.3). Catalysed by aconitate hydratase: ECSF_0697, ECSF_1258; aconitate hydratase 2 / 2-methylisocitrate dehydratase: ECSF_0131. Alternatively: Citrate <=> Isocitrate (R01324, EC 4.2.1.3). Catalysed by aconitate hydratase: ECSF_0697, ECSF_1258; aconitate hydratase 2 / 2-methylisocitrate dehydratase: ECSF_0131.
Step 3: Isocitrate <=> 2-Oxoglutarate. Isocitrate + NADP+ <=> Oxalosuccinate + NADPH + H+ (R01899, EC 1.1.1.42). Catalysed by isocitrate dehydrogenase: ECSF_1036. Then: Oxalosuccinate <=> 2-Oxoglutarate + CO2 (R00268, EC 1.1.1.42). Catalysed by isocitrate dehydrogenase: ECSF_1036. Alternatively: Isocitrate + NADP+ <=> 2-Oxoglutarate + CO2 + NADPH + H+ (R00267, EC 1.1.1.42). Catalysed by isocitrate dehydrogenase: ECSF_1036.
Step 4: 2-Oxoglutarate + Enzyme N6-(lipoyl)lysine => [Dihydrolipoyllysine-residue succinyltransferase] S-succinyldihydrolipoyllysine. 2-Oxoglutarate + Thiamin diphosphate <=> 3-Carboxy-1-hydroxypropyl-ThPP + CO2 (R00621, EC 1.2.4.2). Catalysed by 2-oxoglutarate dehydrogenase E1 component: ECSF_0658, ECSF_3916. Then: 3-Carboxy-1-hydroxypropyl-ThPP + Enzyme N6-(lipoyl)lysine <=> [Dihydrolipoyllysine-residue succinyltransferase] S-succinyldihydrolipoyllysine + Thiamin diphosphate (R03316, EC 1.2.4.2). Catalysed by 2-oxoglutarate dehydrogenase E1 component: ECSF_0658, ECSF_3916. Alternatively: 2-Oxoglutarate + Enzyme N6-(lipoyl)lysine <=> [Dihydrolipoyllysine-residue succinyltransferase] S-succinyldihydrolipoyllysine + CO2 (R01700, EC 1.2.4.2). Catalysed by 2-oxoglutarate dehydrogenase E1 component: ECSF_0658, ECSF_3916.
Step 5: [Dihydrolipoyllysine-residue succinyltransferase] S-succinyldihydrolipoyllysine => Succinyl-CoA + Enzyme N6-(dihydrolipoyl)lysine. Succinyl-CoA + Enzyme N6-(dihydrolipoyl)lysine <=> CoA + [Dihydrolipoyllysine-residue succinyltransferase] S-succinyldihydrolipoyllysine (R02570, EC 2.3.1.61). Catalysed by 2-oxoglutarate dehydrogenase E2 component (dihydrolipoamide succinyltransferase): ECSF_0659, ECSF_3917.
Step 6: Enzyme N6-(dihydrolipoyl)lysine <=> Enzyme N6-(lipoyl)lysine. Enzyme N6-(dihydrolipoyl)lysine + NAD+ <=> Enzyme N6-(lipoyl)lysine + NADH + H+ (R07618, EC 1.8.1.4). Catalysed by dihydrolipoyl dehydrogenase: ECSF_0129, ECSF_3918.
Step 7: Succinyl-CoA <=> Succinate. ATP + Succinate + CoA <=> ADP + Orthophosphate + Succinyl-CoA (R00405, EC 6.2.1.5). Catalysed by succinyl-CoA synthetase alpha subunit: ECSF_0661, ECSF_3920; succinyl-CoA synthetase beta subunit: ECSF_0660, ECSF_3919.
Step 8: Succinate <=> Fumarate. Quinone + Succinate <=> Hydroquinone + Fumarate (R02164, EC 1.3.5.1). Catalysed by succinate dehydrogenase flavoprotein subunit: ECSF_0656; succinate dehydrogenase iron-sulfur subunit: ECSF_0657; succinate dehydrogenase cytochrome b subunit: ECSF_0654; succinate dehydrogenase membrane anchor subunit: ECSF_0655; succinate dehydrogenase flavoprotein subunit: ECSF_4044; succinate dehydrogenase iron-sulfur subunit: ECSF_4043; succinate dehydrogenase subunit C: ECSF_4042; succinate dehydrogenase subunit D: ECSF_4041.
Step 9: Fumarate <=> (S)-Malate. (S)-Malate <=> Fumarate + H2O (R01082, EC 4.2.1.2). Catalysed by fumarate hydratase D: ECSF_1535; fumarate hydratase, class I: ECSF_1473, ECSF_4001; fumarate hydratase, class II: ECSF_1472; fumarate hydratase E: ECSF_2726.
Step 10: (S)-Malate <=> Oxaloacetate. (S)-Malate + NAD+ <=> Oxaloacetate + NADH + H+ (R00342, EC 1.1.1.37). Catalysed by malate dehydrogenase: ECSF_3060. Alternatively: (S)-Malate + Quinone <=> Oxaloacetate + Hydroquinone (R00361, EC 1.1.5.4). Catalysed by malate dehydrogenase (quinone): ECSF_2092.

De novo purine biosynthesis, PRPP + glutamine => IMP (module M00048, complete in this genome)
Step 1: 5-Phospho-alpha-D-ribose 1-diphosphate + L-Glutamine <=> 5-Phosphoribosylamine. 5-Phosphoribosylamine + Diphosphate + L-Glutamate <=> L-Glutamine + 5-Phospho-alpha-D-ribose 1-diphosphate + H2O (R01072, EC 2.4.2.14). Catalysed by amidophosphoribosyltransferase: ECSF_2188.
Step 2: 5-Phosphoribosylamine <=> 5'-Phosphoribosylglycinamide. ATP + 5-Phosphoribosylamine + Glycine <=> ADP + Orthophosphate + 5'-Phosphoribosylglycinamide (R04144, EC 6.3.4.13). Catalysed by phosphoribosylamine---glycine ligase: ECSF_3859.
Step 3: 5'-Phosphoribosylglycinamide <=> 5'-Phosphoribosyl-N-formylglycinamide. 10-Formyltetrahydrofolate + 5'-Phosphoribosylglycinamide <=> Tetrahydrofolate + 5'-Phosphoribosyl-N-formylglycinamide (R04325, EC 2.1.2.2). Catalysed by phosphoribosylglycinamide formyltransferase 1: ECSF_2341. Alternatively: Formate + ATP + 5'-Phosphoribosylglycinamide <=> ADP + Orthophosphate + 5'-Phosphoribosyl-N-formylglycinamide (R06974, EC 6.3.1.21). Catalysed by phosphoribosylglycinamide formyltransferase 2: ECSF_1707.
Step 4: 5'-Phosphoribosyl-N-formylglycinamide <=> 2-(Formamido)-N1-(5'-phosphoribosyl)acetamidine. ATP + 5'-Phosphoribosyl-N-formylglycinamide + L-Glutamine + H2O <=> ADP + Orthophosphate + 2-(Formamido)-N1-(5'-phosphoribosyl)acetamidine + L-Glutamate (R04463, EC 6.3.5.3). Catalysed by phosphoribosylformylglycinamidine synthase: ECSF_2396.
Step 5: 2-(Formamido)-N1-(5'-phosphoribosyl)acetamidine <=> Aminoimidazole ribotide. ATP + 2-(Formamido)-N1-(5'-phosphoribosyl)acetamidine <=> ADP + Orthophosphate + Aminoimidazole ribotide (R04208, EC 6.3.3.1). Catalysed by phosphoribosylformylglycinamidine cyclo-ligase: ECSF_2340.
Step 6: Aminoimidazole ribotide <=> 5-Carboxyamino-1-(5-phospho-D-ribosyl)imidazole. ATP + Aminoimidazole ribotide + HCO3- <=> ADP + Orthophosphate + 5-Carboxyamino-1-(5-phospho-D-ribosyl)imidazole (R07404, EC 6.3.4.18). Catalysed by 5-(carboxyamino)imidazole ribonucleotide synthase: ECSF_0484.
Step 7: 5-Carboxyamino-1-(5-phospho-D-ribosyl)imidazole <=> 1-(5-Phospho-D-ribosyl)-5-amino-4-imidazolecarboxylate (R07405, EC 5.4.99.18). Catalysed by 5-(carboxyamino)imidazole ribonucleotide mutase: ECSF_0485.
